One subsystem of Lactobacillus rhamnosus strain Lrh33 (Tjmoutinho/Lactobacillus), a genome-scale metabolic model of Lacticaseibacillus rhamnosus: 3 reactions and 7 genes.
The model file names no subsystems; reactions are grouped by the subsystem or pathway that their identifiers have in BiGG, VMH, KEGG or MetaCyc, so a group may be only a fragment of its pathway.

1. glycerol:NAD+ 2-oxidoreductase, EC 1.1.1.6
   NAD + Glycerol <=> NADH + H+ + Glycerone  (cytosol)
   Genes: (47715_._171_._peg_._3233 or 47715_._171_._peg_._3234) or (47715_._171_._peg_._3233 or 47715_._171_._peg_._3234)

2. ATP:glycerol 3-phosphotransferase, EC 2.7.1.30
   ATP + Glycerol <=> ADP + H+ + Glycerol-3-phosphate  (cytosol)
   Genes: 47715_._171_._peg_._1083 or 47715_._171_._peg_._2649 or 47715_._171_._peg_._2990

3. Glycerol:NAD+ oxidoreductase, EC 1.1.1.-, 1.1.1.1, 1.1.1.21
   NAD + Glycerol <=> NADH + H+ + D-Glyceraldehyde  (cytosol)
   Genes: 47715_._171_._peg_._1163 or 47715_._171_._peg_._1949

Subsystem: Glycerolipid metabolism